A KEGG organism pathway
Organism: Pseudomonas putida H8234 (Prokaryotes > Bacteria > other Gammaproteobacteria > Pseudomonas)
Projected from a reference pathway through KEGG orthologs, so not all of it need apply to this organism.

[Reactions]
* 3-Hydroxy-3-(4-methylpent-3-en-1-yl)glutaryl-CoA => 7-Methyl-3-oxo-6-octenoyl-CoA. 3-Hydroxy-3-(4-methylpent-3-en-1-yl)glutaryl-CoA <=> 7-Methyl-3-oxo-6-octenoyl-CoA + Acetate (R08090, EC 4.1.3.4). Catalysed by hydroxymethylglutaryl-CoA lyase: L483_13770, L483_16760, L483_18550.
* 7-Methyl-3-oxo-6-octenoyl-CoA => 5-Methylhex-4-enoyl-CoA. 7-Methyl-3-oxo-6-octenoyl-CoA + CoA <=> 5-Methylhex-4-enoyl-CoA + Acetyl-CoA (R08091, EC 2.3.1.16). Catalysed by acetyl-CoA acyltransferase: fadA (L483_07925), L483_09035, L483_14270, L483_14290.
* (2E)-5-Methylhexa-2,4-dienoyl-CoA => 3-Hydroxy-5-methylhex-4-enoyl-CoA. (2E)-5-Methylhexa-2,4-dienoyl-CoA + H2O <=> 3-Hydroxy-5-methylhex-4-enoyl-CoA (R08093, EC 4.2.1.17). Catalysed by enoyl-CoA hydratase: L483_08885, L483_14115, L483_17245; 3-hydroxyacyl-CoA dehydrogenase / enoyl-CoA hydratase / 3-hydroxybutyryl-CoA epimerase / enoyl-CoA isomerase: fadB (L483_07920).
* 3-Hydroxy-5-methylhex-4-enoyl-CoA => 5-Methyl-3-oxo-4-hexenoyl-CoA. 3-Hydroxy-5-methylhex-4-enoyl-CoA + NAD+ <=> 5-Methyl-3-oxo-4-hexenoyl-CoA + NADH + H+ (R08094, EC 1.1.1.35). Catalysed by 3-hydroxyacyl-CoA dehydrogenase / enoyl-CoA hydratase / 3-hydroxybutyryl-CoA epimerase / enoyl-CoA isomerase: fadB.
* 5-Methyl-3-oxo-4-hexenoyl-CoA => 3-Methylcrotonyl-CoA. 5-Methyl-3-oxo-4-hexenoyl-CoA + CoA <=> 3-Methylcrotonyl-CoA + Acetyl-CoA (R08095, EC 2.3.1.16). Catalysed by acetyl-CoA acyltransferase: fadA, L483_09035, L483_14270, L483_14290.
* cis-2-Methyl-5-isopropylhexa-2,5-dienoyl-CoA => 3-Hydroxy-2,6-dimethyl-5-methylene-heptanoyl-CoA. cis-2-Methyl-5-isopropylhexa-2,5-dienoyl-CoA + H2O <=> 3-Hydroxy-2,6-dimethyl-5-methylene-heptanoyl-CoA (R06411, EC 4.2.1.17). Catalysed by enoyl-CoA hydratase: L483_08885, L483_14115, L483_17245; 3-hydroxyacyl-CoA dehydrogenase / enoyl-CoA hydratase / 3-hydroxybutyryl-CoA epimerase / enoyl-CoA isomerase: fadB.
* trans-2-Methyl-5-isopropylhexa-2,5-dienoyl-CoA => 3-Hydroxy-2,6-dimethyl-5-methylene-heptanoyl-CoA. trans-2-Methyl-5-isopropylhexa-2,5-dienoyl-CoA + H2O <=> 3-Hydroxy-2,6-dimethyl-5-methylene-heptanoyl-CoA (R06412, EC 4.2.1.17). Catalysed by enoyl-CoA hydratase: L483_08885, L483_14115, L483_17245; 3-hydroxyacyl-CoA dehydrogenase / enoyl-CoA hydratase / 3-hydroxybutyryl-CoA epimerase / enoyl-CoA isomerase: fadB.

This pathway is Pinene, camphor and geraniol degradation - Pseudomonas putida H8234.
KEGG pathway pput00907
Class: Metabolism > Metabolism of terpenoids and polyketides
